One subsystem of AGORA2 Bacillus cereus BAG4X12 1, a genome-scale metabolic model of Bacillus cereus BAG4X12 1, version 2.01: 3 reactions and 2 genes.

- Avermectin B2b aglycone + S-Adenosyl-L-methionine <-> S-Adenosyl-L-homocysteine + Avermectin A2b aglycone + proton in the cytosol. S-Adenosyl-L-methionine: Avermectin B2b aglycone methyltransferase, encoded by IE9_RS05285 or WP_000444386.1.
- Avermectin B1a aglycone + S-Adenosyl-L-methionine <-> S-Adenosyl-L-homocysteine + Avermectin A1a aglycone + proton in the cytosol. S-Adenosyl-L-methionine: Avermectin B1a aglycone methyltransferase, encoded by IE9_RS05285 or WP_000444386.1.
- Avermectin B1b aglycone + S-Adenosyl-L-methionine <-> S-Adenosyl-L-homocysteine + Avermectin A1b aglycone + proton in the cytosol. S-Adenosyl-L-methionine:  Avermectin B1b aglycone methyltransferase, encoded by IE9_RS05285 or WP_000444386.1.

Genes: IE9_RS05285, WP_000444386.1

Subsystem: Biosynthesis of 12-, 14- and 16-membered macrolides